# Tyrosine metabolism - Clostridium botulinum A ATCC 3502
KEGG pathway cbo00350
Organism: Clostridium botulinum A ATCC 3502 (Prokaryotes > Bacteria > Clostridia > Clostridium)
Genes are placed on KEGG's reference pathway by orthology. The organism may not use every step.
Only part of this genome's gene assignments is listed here.
Class: Metabolism > Amino acid metabolism

## Reactions
- L-Tyrosine <=> 3-(4-Hydroxyphenyl)pyruvate. L-Tyrosine + 2-Oxoglutarate <=> 3-(4-Hydroxyphenyl)pyruvate + L-Glutamate (R00734, EC 2.6.1.1, 2.6.1.9). Catalysed by aspartate aminotransferase: aspC (CBO1804), aspC (CBO2399); histidinol-phosphate aminotransferase: hisC (CBO1571); aspartate aminotransferase: CBO1014.
- Tyramine => 4-Hydroxyphenylacetaldehyde. Tyramine + H2O + Oxygen <=> 4-Hydroxyphenylacetaldehyde + Ammonia + Hydrogen peroxide (R02382, EC 1.4.3.4). Catalysed by monoamine oxidase: CBO1197.
- Dopamine => 3,4-Dihydroxyphenylacetaldehyde. Dopamine + H2O + Oxygen <=> 3,4-Dihydroxyphenylacetaldehyde + Ammonia + Hydrogen peroxide (R04300, EC 1.4.3.4). Catalysed by monoamine oxidase: CBO1197.
- 3-Methoxytyramine => 3-Methoxy-4-hydroxyphenylacetaldehyde. 3-Methoxytyramine + H2O + Oxygen <=> 3-Methoxy-4-hydroxyphenylacetaldehyde + Hydrogen peroxide + Ammonia (R04890, EC 1.4.3.4). Catalysed by monoamine oxidase: CBO1197.
- L-Noradrenaline => 3,4-Dihydroxymandelaldehyde. L-Noradrenaline + H2O + Oxygen <=> 3,4-Dihydroxymandelaldehyde + Ammonia + Hydrogen peroxide (R02532, EC 1.4.3.4). Catalysed by monoamine oxidase: CBO1197.
- L-Normetanephrine => 3-Methoxy-4-hydroxyphenylglycolaldehyde. L-Normetanephrine + H2O + Oxygen <=> 3-Methoxy-4-hydroxyphenylglycolaldehyde + Ammonia + Hydrogen peroxide (R04893, EC 1.4.3.4). Catalysed by monoamine oxidase: CBO1197.
- L-Adrenaline => 3,4-Dihydroxymandelaldehyde. L-Adrenaline + H2O + Oxygen <=> 3,4-Dihydroxymandelaldehyde + Methylamine + Hydrogen peroxide (R02919, EC 1.4.3.4). Catalysed by monoamine oxidase: CBO1197.
- L-Metanephrine => 3-Methoxy-4-hydroxyphenylglycolaldehyde. L-Metanephrine + H2O + Oxygen <=> 3-Methoxy-4-hydroxyphenylglycolaldehyde + Hydrogen peroxide + Methylamine (R04894, EC 1.4.3.4). Catalysed by monoamine oxidase: CBO1197.
- (R)-3-(4-Hydroxyphenyl)lactate <=> 3-(4-Hydroxyphenyl)pyruvate. (R)-3-(4-Hydroxyphenyl)lactate + NAD+ <=> 3-(4-Hydroxyphenyl)pyruvate + NADH + H+ (R03337, EC 1.1.1.110). Catalysed by aromatic 2-oxoacid reductase: fldH (CBO3284).
- 3,4-Dihydroxyphenylethyleneglycol <=> 3,4-Dihydroxymandelaldehyde. 3,4-Dihydroxyphenylethyleneglycol + NAD+ <=> 3,4-Dihydroxymandelaldehyde + NADH + H+ (R04880, EC 1.1.1.1). Catalysed by acetaldehyde dehydrogenase / alcohol dehydrogenase: adhE (CBO0345).
